Model Exported from COBRA Toolbox (emilpaulitz/PCM): MetaCyc:stachyose degradation
Organism: an organism or community that the file does not name
10 reactions and 2 genes.

1. UTP:alpha-D-galactose-1-phosphate uridylyltransferase
   Uridine triphosphate + alpha-D-Galactose 1-phosphate -> Diphosphate, Pyrophosphate + UDP-alpha-D-galactose + H+, proton  (chloroplast)
   Note: Evidence and GPR from Uniprot or BRENDA

2. UTP:alpha-D-galactose-1-phosphate uridylyltransferase (reversible)
   Diphosphate, Pyrophosphate + UDP-alpha-D-galactose + H+, proton -> Uridine triphosphate + alpha-D-Galactose 1-phosphate  (chloroplast)
   Note: Evidence and GPR from Uniprot or BRENDA

3. UDPG pyrophosphorylase, EC 2.7.7.9
   Uridine triphosphate + H+, proton + Glucose 1-phosphate -> Diphosphate, Pyrophosphate + UDP-Glucose  (chloroplast)
   Genes: ATSus_1_3G51690

4. UDPG pyrophosphorylase (reversible), EC 2.7.7.9
   Diphosphate, Pyrophosphate + UDP-Glucose -> Uridine triphosphate + H+, proton + Glucose 1-phosphate  (chloroplast)
   Genes: ATSus_1_3G51690

5. UDP-glucose:alpha-D-galactose-1-phosphate uridylyltransferase (reversible)
   UDP-alpha-D-galactose + 2 H+, proton + Glucose 1-phosphate -> UDP-Glucose + alpha-D-Galactose 1-phosphate  (chloroplast)
   Note: Evidence and GPR from Uniprot or BRENDA

6. UDP-glucose:alpha-D-galactose-1-phosphate uridylyltransferase
   UDP-Glucose + alpha-D-Galactose 1-phosphate -> UDP-alpha-D-galactose + 2 H+, proton + Glucose 1-phosphate  (chloroplast)
   Note: Evidence and GPR from Uniprot or BRENDA

7. UDPG epimerase (reversible), EC 5.1.3.2
   UDP-alpha-D-galactose -> UDP-Glucose  (chloroplast)
   Genes: ATSus_1_2G37990

8. UDPG epimerase, EC 5.1.3.2
   UDP-Glucose -> UDP-alpha-D-galactose  (chloroplast)
   Genes: ATSus_1_2G37990

9. ATP:alpha-D-galactose 1-phosphotransferase
   Adenosine 5-triphosphate + H+, proton + alpha-D-Galactose -> Adenosine 5-diphosphate + alpha-D-Galactose 1-phosphate  (chloroplast)
   Note: Evidence and GPR from Uniprot or BRENDA

10. ATP:alpha-D-galactose 1-phosphotransferase (reversible)
   Adenosine 5-diphosphate + alpha-D-Galactose 1-phosphate -> Adenosine 5-triphosphate + H+, proton + alpha-D-Galactose  (chloroplast)
   Note: Evidence and GPR from Uniprot or BRENDA

Genes: ATSus_1_2G37990, ATSus_1_3G51690